Starch and sucrose metabolism in Lactobacillus crispatus JV V01
Subsystem of AGORA2 Lactobacillus crispatus JV V01, a genome-scale metabolic model of Lactobacillus crispatus JV V01, version 2.01. It holds 19 reactions and 18 genes.
Reactions are grouped by the subsystem they have in other AGORA2 strains.

1. 1,4-beta-D-Glucan glucohydrolase (BGLA), EC 3.2.1.21
   cellobiose + H2O → 2 D-glucose  (cytoplasm)
   Genes: HMPREF0506_RS02865
   MetaNetX MNXR6106

2. beta-glucosidase (methyl-alpha-D-glucoside) (MADGBG), EC 3.2.1.21
   H2O + alpha-Methyl-D-glucoside ⇌ D-glucose + methanol  (cytoplasm)
   Genes: HMPREF0506_RS02865
   MetaNetX MNXR94312

3. beta-glucosidase (MBDGBG), EC 3.2.1.21
   H2O + beta-Methylglucoside ⇌ D-glucose + methanol  (cytoplasm)
   Genes: HMPREF0506_RS02865
   MetaNetX MNXR94313

4. Maltose phosphorylase (MLTP4), EC 2.4.1.8
   Maltose + phosphate ⇌ beta D-Glucose 1-phosphate + D-glucose  (cytoplasm)
   Genes: (HMPREF0506_RS06355 and (WP_005720050.1 or HMPREF0506_RS06355)) or WP_005718806.1
   MetaNetX MNXR93724

5. alpha,alpha-Trehalose:orthophosphate beta-D-glucosyltransferase (TREGLUDR2), EC 2.4.1.64
   phosphate + Trehalose ⇌ beta D-Glucose 1-phosphate + D-glucose  (cytoplasm)
   Genes: (WP_005720050.1 or HMPREF0506_RS06355) and HMPREF0506_RS06355
   MetaNetX MNXR93767

6. Sucrose:sucrose 1F-beta-D-fructosyltransferase (S1FBFRCTSLT)
   2 Sucrose ⇌ 1F-beta-D-Fructosylsucrose + D-glucose  (cytoplasm)
   Genes: E6A57_RS02715 or HMPREF0506_RS09445

7. Maltodextrin glucosidase (dextrin) (DEXTRINASE), EC 3.2.1.20
   Dextrin + 5 H2O → 6 D-glucose  (cytoplasm)
   Genes: HMPREF0506_RS06345
   MetaNetX MNXR94314

8. beta-fructofuranosidase (FFSD), EC 3.2.1.26
   H2O + Sucrose 6-phosphate → D-Fructose + D-Glucose 6-phosphate  (cytoplasm)
   MetaNetX MNXR82862

9. 3 phospho D glyceroyl phosphate alpha D glucose 1 phosphate 6 phosphotransferase (G16BPS)
   3-Phospho-D-glyceroyl phosphate + D-Glucose 1-phosphate ⇌ 3-Phospho-D-glycerate + Alpha-D-Glucose 1,6-bisphosphate  (cytoplasm)
   Genes: pfkA or HMPREF0506_RS06730
   MetaNetX MNXR33785

10. Isomaltose 6-alpha-D-glucanohydrolase (ISOMALT), EC 3.2.1.10
   H2O + Isomaltose, Brachiose → 2 D-glucose  (cytoplasm)
   Genes: HMPREF0506_RS06345
   MetaNetX MNXR93734

11. maltose-6-phosphate hydrolase (MALT6PH), EC 3.2.1.122
   H2O + Maltose 6-phosphate → D-Glucose 6-phosphate + D-glucose  (cytoplasm)
   Genes: HMPREF0506_RS00615
   MetaNetX MNXR93691

12. Maltodextrin glucosidase (maltoheptaose) (MLTG5), EC 3.2.1.1
   H2O + maltoheptaose → D-glucose + Maltohexaose  (cytoplasm)
   Genes: HMPREF0506_RS06345
   MetaNetX MNXR94230

13. Maltodextrin glucosidase (maltohexaose) (MLTG4), EC 3.2.1.1
   H2O + Maltohexaose → D-glucose + maltopentaose  (cytoplasm)
   Genes: HMPREF0506_RS06345
   MetaNetX MNXR94229

14. Maltodextrin glucosidase (maltopentaose) (MLTG3), EC 3.2.1.1
   H2O + maltopentaose → D-glucose + Maltotetraose  (cytoplasm)
   Genes: HMPREF0506_RS06345
   MetaNetX MNXR93798

15. Maltodextrin glucosidase (maltotetraose) (MLTG2), EC 3.2.1.1
   H2O + Maltotetraose → D-glucose + maltotriose  (cytoplasm)
   Genes: HMPREF0506_RS06345
   MetaNetX MNXR94228

16. Maltodextrin Glucosidase (Maltotriose) (MLTG1), EC 3.2.1.20
   H2O + maltotriose → D-glucose + Maltose  (cytoplasm)
   Genes: HMPREF0506_RS06345
   MetaNetX MNXR101619

17. Alpha-Glucosidase (MALT), EC 3.2.1.20
   H2O + Maltose → 2 D-glucose  (cytoplasm)
   Genes: HMPREF0506_RS06345 or WP_005718343.1 or WP_005720988.1 or HMPREF0506_RS00900 or WP_005718241.1 or WP_005722433.1 or HMPREF0506_RS00550
   KEGG R00028; MetaNetX MNXR101350

18. maltose O-acetyltransferase (MALTATr), EC 2.3.1.79
   Acetyl-CoA + Maltose ⇌ Acetyl-maltose + CoA  (cytoplasm)
   Genes: HMPREF0506_RS09285
   MetaNetX MNXR3392

19. trehalose-6-phosphate hydrolase (TRE6PH), EC 3.2.1.93
   H2O + alpha,alpha-Trehalose 6-phosphate → D-Glucose 6-phosphate + D-glucose  (cytoplasm)
   Genes: HMPREF0506_RS04850
   MetaNetX MNXR93690